Terpenoid backbone biosynthesis - Rickettsia prowazekii GvV257
KEGG pathway rpg00900
Organism: Rickettsia prowazekii GvV257 (Prokaryotes > Bacteria > Alphaproteobacteria > Rickettsia)
Genes are placed on KEGG's reference pathway by orthology. The organism may not use every step.
Class: Metabolism > Metabolism of terpenoids and polyketides

Terpenoids, also known as isoprenoids, are a large class of natural products consisting of isoprene (C5) units. There are two biosynthetic pathways, the mevalonate pathway and the non-mevalonate pathway or the MEP/DOXP pathway, for the terpenoid building blocks: isopentenyl diphosphate (IPP) and dimethylallyl diphosphate (DMAPP). The action of prenyltransferases then generates higher-order building blocks: geranyl diphosphate (GPP), farsenyl diphosphate (FPP), and geranylgeranyl diphosphate (GGPP), which are the precursors of monoterpenoids (C10), sesquiterpenoids (C15), and diterpenoids (C20), respectively. Condensation of these building blocks gives rise to the precursors of sterols (C30) and carotenoids (C40). The MEP/DOXP pathway is absent in higher animals and fungi, but in green plants the MEP/DOXP and mevalonate pathways co-exist in separate cellular compartments. The MEP/DOXP pathway, operating in the plastids, is responsible for the formation of essential oil monoterpenes and linalyl acetate, some sesquiterpenes, diterpenes, and carotenoids and phytol. The mevalonate pathway, operating in the cytosol, gives rise to triterpenes, sterols, and most sesquiterpenes.

Reactions
- Acetyl-CoA <=> Acetoacetyl-CoA. 2 Acetyl-CoA <=> CoA + Acetoacetyl-CoA (R00238, EC 2.3.1.9). Catalysed by acetyl-CoA C-acetyltransferase: MA5_00645.
- trans-Anhydromevalonate 5-phosphate => Isopentenyl phosphate. trans-Anhydromevalonate 5-phosphate <=> Isopentenyl phosphate + CO2 (R12895, EC 4.1.1.126). Catalysed by flavin prenyltransferase: MA5_03960.
- Isopentenyl diphosphate <=> Dimethylallyl diphosphate (R01123, EC 5.3.3.2). Catalysed by isopentenyl-diphosphate Delta-isomerase: MA5_03560.
- trans,trans-Farnesyl diphosphate => di-trans,poly-cis-Undecaprenyl diphosphate. trans,trans-Farnesyl diphosphate + 8 Isopentenyl diphosphate <=> di-trans,poly-cis-Undecaprenyl diphosphate + 8 Diphosphate (R06447, EC 2.5.1.31). Catalysed by undecaprenyl diphosphate synthase: MA5_03425.
- trans,trans-Farnesyl diphosphate => all-trans-Octaprenyl diphosphate. trans,trans-Farnesyl diphosphate + 5 Isopentenyl diphosphate <=> all-trans-Octaprenyl diphosphate + 5 Diphosphate (R09248, EC 2.5.1.90). Catalysed by octaprenyl-diphosphate synthase: MA5_03685.
